Dickeya_0 (cgj-tang/MAMBO_MCMC_run): Reactions with no subsystem (part 2 of 4)
Organism: Dickeya parazeae Ech586
464 reactions and 337 genes.

109. 15-methyl-3-oxo-hexa-decanoyl-ACP:NADP+ oxidoreductase (rxn05405_c0), EC 1.1.1.0
   NADPH + H+ + 15-methyl-3-oxo-hexa-decanoyl-ACP ⇌ NADP + 15-methyl-3-hydroxy-hexa-decanoyl-ACP  (cytosol_0)
   Genes: (fig|590409.4.peg.455) or (fig|590409.4.peg.1590) or (fig|590409.4.peg.1868) or (fig|590409.4.peg.3531) or (fig|590409.4.peg.3237)

110. 15-methyl-3-hydroxy-hexa-decanoyl-ACP hydro-lyase (rxn05406_c0), EC 4.2.1.0
   15-methyl-3-hydroxy-hexa-decanoyl-ACP → H2O + 15-methyl-trans-hexa-dec-2-enoyl-ACP  (cytosol_0)
   Genes: unknown gene

111. 15-methyl-trans-hexa-dec-2-enoyl-ACP:NADP+ oxidoreductase (A-specific) (rxn05407_c0), EC 1.3.1.0
   NADPH + H+ + 15-methyl-trans-hexa-dec-2-enoyl-ACP → NADP + 15-methyl-hexa-decanoyl-ACP  (cytosol_0)
   Genes: fig|590409.4.peg.2621

112. 15-methyl-trans-hexa-dec-2-enoyl-ACP:NAD+ oxidoreductase (A-specific) (rxn05444_c0), EC 1.3.1.0
   NADH + H+ + 15-methyl-trans-hexa-dec-2-enoyl-ACP → NAD + 15-methyl-hexa-decanoyl-ACP  (cytosol_0)
   Genes: fig|590409.4.peg.1715

113. 13-methyl-trans-tetra-dec-2-enoyl-ACP:NADP+ oxidoreductase (A-specific) (rxn05403_c0), EC 1.3.1.0
   NADPH + H+ + 13-methyl-trans-tetra-dec-2-enoyl-ACP → NADP + 13-methyl-tetra-decanoyl-ACP  (cytosol_0)
   Genes: fig|590409.4.peg.2621

114. 11-methyl-trans-dodec-2-enoyl-ACP:NADP+ oxidoreductase (A-specific) (rxn05399_c0), EC 1.3.1.0
   NADPH + H+ + 11-methyl-trans-dodec-2-enoyl-ACP → NADP + 11-methyl-dodecanoyl-ACP  (cytosol_0)
   Genes: fig|590409.4.peg.2621

115. 9-methyl-trans-dec-2-enoyl-ACP:NADP+ oxidoreductase (A-specific) (rxn05395_c0), EC 1.3.1.0
   NADPH + H+ + 9-methyl-trans-dec-2-enoyl-ACP → NADP + 9-methyl-decanoyl-ACP  (cytosol_0)
   Genes: fig|590409.4.peg.2621

116. 6-methyl-octanoyl-ACP:malonyl-[acyl-carrier-protein] C-acyltransferase (decarboxylating) (rxn05367_c0), EC 2.3.1.0
   Malonyl-acyl-carrierprotein- + 6-methyl-octanoyl-ACP → CO2 + ACP + 8-methyl-3-oxo-decanoyl-ACP  (cytosol_0)
   Genes: ((fig|590409.4.peg.103) or (fig|590409.4.peg.100) or (fig|590409.4.peg.2377) or (fig|590409.4.peg.1588) or (fig|590409.4.peg.87)) and (fig|590409.4.peg.1592)

117. 8-methyl-3-oxo-decanoyl-ACP:NADP+ oxidoreductase (rxn05368_c0), EC 1.1.1.0
   NADPH + H+ + 8-methyl-3-oxo-decanoyl-ACP ⇌ NADP + 8-methyl-3-hydroxy-decanoyl-ACP  (cytosol_0)
   Genes: (fig|590409.4.peg.1868) or (fig|590409.4.peg.1590) or (fig|590409.4.peg.455) or (fig|590409.4.peg.3237) or (fig|590409.4.peg.3531)

118. 8-methyl-3-hydroxy-decanoyl-ACP hydro-lyase (rxn05369_c0), EC 4.2.1.0
   8-methyl-3-hydroxy-decanoyl-ACP → H2O + 8-methyl-trans-dec-2-enoyl-ACP  (cytosol_0)
   Genes: unknown gene

119. 8-methyl-trans-dec-2-enoyl-ACP:NAD+ oxidoreductase (A-specific) (rxn05435_c0), EC 1.3.1.0
   NADH + H+ + 8-methyl-trans-dec-2-enoyl-ACP → NAD + 8-methyl-decanoyl-ACP  (cytosol_0)
   Genes: fig|590409.4.peg.1715

120. 8-methyl-decanoyl-ACP:malonyl-[acyl-carrier-protein] C-acyltransferase (decarboxylating) (rxn05371_c0), EC 2.3.1.0
   Malonyl-acyl-carrierprotein- + 8-methyl-decanoyl-ACP → CO2 + ACP + 10-methyl-3-oxo-dodecanoyl-ACP  (cytosol_0)
   Genes: ((fig|590409.4.peg.1588) or (fig|590409.4.peg.87) or (fig|590409.4.peg.103) or (fig|590409.4.peg.100) or (fig|590409.4.peg.2377)) and (fig|590409.4.peg.1592)

121. 10-methyl-3-oxo-dodecanoyl-ACP:NADP+ oxidoreductase (rxn05372_c0), EC 1.1.1.0
   NADPH + H+ + 10-methyl-3-oxo-dodecanoyl-ACP ⇌ NADP + 10-methyl-3-hydroxy-dodecanoyl-ACP  (cytosol_0)
   Genes: (fig|590409.4.peg.3531) or (fig|590409.4.peg.3237) or (fig|590409.4.peg.1868) or (fig|590409.4.peg.455) or (fig|590409.4.peg.1590)

122. 10-methyl-3-hydroxy-dodecanoyl-ACP hydro-lyase (rxn05373_c0), EC 4.2.1.0
   10-methyl-3-hydroxy-dodecanoyl-ACP → H2O + 10-methyl-trans-dodec-2-enoyl-ACP  (cytosol_0)
   Genes: unknown gene

123. 10-methyl-trans-dodec-2-enoyl-ACP:NADP+ oxidoreductase (A-specific) (rxn05374_c0), EC 1.3.1.0
   NADPH + H+ + 10-methyl-trans-dodec-2-enoyl-ACP → NADP + 10-methyl-dodecanoyl-ACP  (cytosol_0)
   Genes: fig|590409.4.peg.2621

124. 10-methyl-dodecanoyl-ACP:malonyl-[acyl-carrier-protein] C-acyltransferase (decarboxylating) (rxn05375_c0), EC 2.3.1.0
   Malonyl-acyl-carrierprotein- + 10-methyl-dodecanoyl-ACP → CO2 + ACP + 12-methyl-3-oxo-tetra-decanoyl-ACP  (cytosol_0)
   Genes: ((fig|590409.4.peg.100) or (fig|590409.4.peg.2377) or (fig|590409.4.peg.103) or (fig|590409.4.peg.87) or (fig|590409.4.peg.1588)) and (fig|590409.4.peg.1592)

125. 12-methyl-3-oxo-tetra-decanoyl-ACP:NADP+ oxidoreductase (rxn05376_c0), EC 1.1.1.0
   NADPH + H+ + 12-methyl-3-oxo-tetra-decanoyl-ACP ⇌ NADP + 12-methyl-3-hydroxy-tetra-decanoyl-ACP  (cytosol_0)
   Genes: (fig|590409.4.peg.1868) or (fig|590409.4.peg.455) or (fig|590409.4.peg.1590) or (fig|590409.4.peg.3531) or (fig|590409.4.peg.3237)

126. 12-methyl-3-hydroxy-tetra-decanoyl-ACP hydro-lyase (rxn05377_c0), EC 4.2.1.0
   12-methyl-3-hydroxy-tetra-decanoyl-ACP → H2O + 12-methyl-trans-tetra-dec-2-enoyl-ACP  (cytosol_0)
   Genes: unknown gene

127. 12-methyl-trans-tetra-dec-2-enoyl-ACP:NAD+ oxidoreductase (A-specific) (rxn05437_c0), EC 1.3.1.0
   NADH + H+ + 12-methyl-trans-tetra-dec-2-enoyl-ACP → NAD + 12-methyl-tetra-decanoyl-ACP  (cytosol_0)
   Genes: fig|590409.4.peg.1715

128. 12-methyl-tetra-decanoyl-ACP:malonyl-[acyl-carrier-protein] C-acyltransferase (decarboxylating) (rxn05379_c0), EC 2.3.1.0
   Malonyl-acyl-carrierprotein- + 12-methyl-tetra-decanoyl-ACP → CO2 + ACP + 14-methyl-3-oxo-hexa-decanoyl-ACP  (cytosol_0)
   Genes: (fig|590409.4.peg.1592) and ((fig|590409.4.peg.2377) or (fig|590409.4.peg.100) or (fig|590409.4.peg.103) or (fig|590409.4.peg.87) or (fig|590409.4.peg.1588))

129. 14-methyl-3-oxo-hexa-decanoyl-ACP:NADP+ oxidoreductase (rxn05380_c0), EC 1.1.1.0
   NADPH + H+ + 14-methyl-3-oxo-hexa-decanoyl-ACP ⇌ NADP + 14-methyl-3-hydroxy-hexa-decanoyl-ACP  (cytosol_0)
   Genes: (fig|590409.4.peg.3531) or (fig|590409.4.peg.3237) or (fig|590409.4.peg.455) or (fig|590409.4.peg.1590) or (fig|590409.4.peg.1868)

130. 14-methyl-3-hydroxy-hexa-decanoyl-ACP hydro-lyase (rxn05381_c0), EC 4.2.1.0
   14-methyl-3-hydroxy-hexa-decanoyl-ACP → H2O + 14-methyl-trans-hexa-dec-2-enoyl-ACP  (cytosol_0)
   Genes: unknown gene

131. 14-methyl-trans-hexa-dec-2-enoyl-ACP:NADP+ oxidoreductase (A-specific) (rxn05382_c0), EC 1.3.1.0
   NADPH + H+ + 14-methyl-trans-hexa-dec-2-enoyl-ACP → NADP + 14-methyl-hexa-decanoyl-ACP  (cytosol_0)
   Genes: fig|590409.4.peg.2621

132. 14-methyl-trans-hexa-dec-2-enoyl-ACP:NAD+ oxidoreductase (A-specific) (rxn05438_c0), EC 1.3.1.0
   NADH + H+ + 14-methyl-trans-hexa-dec-2-enoyl-ACP → NAD + 14-methyl-hexa-decanoyl-ACP  (cytosol_0)
   Genes: fig|590409.4.peg.1715

133. 12-methyl-trans-tetra-dec-2-enoyl-ACP:NADP+ oxidoreductase (A-specific) (rxn05378_c0), EC 1.3.1.0
   NADPH + H+ + 12-methyl-trans-tetra-dec-2-enoyl-ACP → NADP + 12-methyl-tetra-decanoyl-ACP  (cytosol_0)
   Genes: fig|590409.4.peg.2621

134. 10-methyl-trans-dodec-2-enoyl-ACP:NAD+ oxidoreductase (A-specific) (rxn05436_c0), EC 1.3.1.0
   NADH + H+ + 10-methyl-trans-dodec-2-enoyl-ACP → NAD + 10-methyl-dodecanoyl-ACP  (cytosol_0)
   Genes: fig|590409.4.peg.1715

135. 8-methyl-trans-dec-2-enoyl-ACP:NADP+ oxidoreductase (A-specific) (rxn05370_c0), EC 1.3.1.0
   NADPH + H+ + 8-methyl-trans-dec-2-enoyl-ACP → NADP + 8-methyl-decanoyl-ACP  (cytosol_0)
   Genes: fig|590409.4.peg.2621

136. 4-methyl-pentanoyl-ACP:malonyl-[acyl-carrier-protein] C-acyltransferase (decarboxylating) (rxn05413_c0), EC 2.3.1.0
   Malonyl-acyl-carrierprotein- + 4-methyl-pentanoyl-ACP → CO2 + ACP + 6-methyl-3-oxo-heptanoyl-ACP  (cytosol_0)
   Genes: (fig|590409.4.peg.1592) and ((fig|590409.4.peg.1588) or (fig|590409.4.peg.87) or (fig|590409.4.peg.103) or (fig|590409.4.peg.100) or (fig|590409.4.peg.2377))

137. 6-methyl-3-oxo-heptanoyl-ACP:NADP+ oxidoreductase (rxn05414_c0), EC 1.1.1.0
   NADPH + H+ + 6-methyl-3-oxo-heptanoyl-ACP ⇌ NADP + 6-methyl-3-hydroxy-heptanoyl-ACP  (cytosol_0)
   Genes: (fig|590409.4.peg.3531) or (fig|590409.4.peg.3237) or (fig|590409.4.peg.1868) or (fig|590409.4.peg.455) or (fig|590409.4.peg.1590)

138. 6-methyl-heptanoyl-ACP:malonyl-[acyl-carrier-protein] C-acyltransferase (decarboxylating) (rxn05417_c0), EC 2.3.1.0
   Malonyl-acyl-carrierprotein- + 6-methyl-heptanoyl-ACP → CO2 + ACP + 8-methyl-3-oxo-nonanoyl-ACP  (cytosol_0)
   Genes: ((fig|590409.4.peg.103) or (fig|590409.4.peg.2377) or (fig|590409.4.peg.100) or (fig|590409.4.peg.1588) or (fig|590409.4.peg.87)) and (fig|590409.4.peg.1592)

139. 8-methyl-3-oxo-nonanoyl-ACP:NADP+ oxidoreductase (rxn05418_c0), EC 1.1.1.0
   NADPH + H+ + 8-methyl-3-oxo-nonanoyl-ACP ⇌ NADP + 8-methyl-3-hydroxy-nonanoyl-ACP  (cytosol_0)
   Genes: (fig|590409.4.peg.1590) or (fig|590409.4.peg.455) or (fig|590409.4.peg.1868) or (fig|590409.4.peg.3237) or (fig|590409.4.peg.3531)

140. 12-methyl-tridecanoyl-ACP:malonyl-[acyl-carrier-protein] C-acyltransferase (decarboxylating) (rxn05429_c0), EC 2.3.1.0
   Malonyl-acyl-carrierprotein- + 12-methyl-tridecanoyl-ACP → CO2 + ACP + 14-methyl-3-oxo-pentadecanoyl-ACP  (cytosol_0)
   Genes: (fig|590409.4.peg.1592) and ((fig|590409.4.peg.100) or (fig|590409.4.peg.2377) or (fig|590409.4.peg.103) or (fig|590409.4.peg.87) or (fig|590409.4.peg.1588))

141. 14-methyl-3-oxo-pentadecanoyl-ACP:NADP+ oxidoreductase (rxn05430_c0), EC 1.1.1.0
   NADPH + H+ + 14-methyl-3-oxo-pentadecanoyl-ACP ⇌ NADP + 14-methyl-3-hydroxy-pentadecanoyl-ACP  (cytosol_0)
   Genes: (fig|590409.4.peg.3237) or (fig|590409.4.peg.3531) or (fig|590409.4.peg.1590) or (fig|590409.4.peg.455) or (fig|590409.4.peg.1868)

142. 5-methyl-hexanoyl-ACP:malonyl-[acyl-carrier-protein] C-acyltransferase (decarboxylating) (rxn05388_c0), EC 2.3.1.0
   Malonyl-acyl-carrierprotein- + 5-methyl-hexanoyl-ACP → CO2 + ACP + 7-methyl-3-oxo-octanoyl-ACP  (cytosol_0)
   Genes: (fig|590409.4.peg.1592) and ((fig|590409.4.peg.87) or (fig|590409.4.peg.1588) or (fig|590409.4.peg.100) or (fig|590409.4.peg.2377) or (fig|590409.4.peg.103))

143. 7-methyl-3-oxo-octanoyl-ACP:NADP+ oxidoreductase (rxn05389_c0), EC 1.1.1.0
   NADPH + H+ + 7-methyl-3-oxo-octanoyl-ACP ⇌ NADP + 7-methyl-3-hydroxy-octanoyl-ACP  (cytosol_0)
   Genes: (fig|590409.4.peg.1868) or (fig|590409.4.peg.1590) or (fig|590409.4.peg.455) or (fig|590409.4.peg.3237) or (fig|590409.4.peg.3531)

144. 7-methyl-3-hydroxy-octanoyl-ACP hydro-lyase (rxn05390_c0), EC 4.2.1.0
   7-methyl-3-hydroxy-octanoyl-ACP → H2O + 7-methyl-trans-oct-2-enoyl-ACP  (cytosol_0)
   Genes: unknown gene

145. 7-methyl-trans-oct-2-enoyl-ACP:NAD+ oxidoreductase (A-specific) (rxn05440_c0), EC 1.3.1.0
   NADH + H+ + 7-methyl-trans-oct-2-enoyl-ACP → NAD + 7-methyl-octanoyl-ACP  (cytosol_0)
   Genes: fig|590409.4.peg.1715

146. 7-methyl-trans-oct-2-enoyl-ACP:NADP+ oxidoreductase (A-specific) (rxn05391_c0), EC 1.3.1.0
   NADPH + H+ + 7-methyl-trans-oct-2-enoyl-ACP → NADP + 7-methyl-octanoyl-ACP  (cytosol_0)
   Genes: fig|590409.4.peg.2621

147. 4-methyl-hexanoyl-ACP:malonyl-[acyl-carrier-protein] C-acyltransferase (decarboxylating) (rxn05363_c0), EC 2.3.1.0
   Malonyl-acyl-carrierprotein- + 4-methyl-hexanoyl-ACP → CO2 + ACP + 6-methyl-3-oxo-octanoyl-ACP  (cytosol_0)
   Genes: ((fig|590409.4.peg.1588) or (fig|590409.4.peg.87) or (fig|590409.4.peg.103) or (fig|590409.4.peg.2377) or (fig|590409.4.peg.100)) and (fig|590409.4.peg.1592)

148. 6-methyl-3-oxo-octanoyl-ACP:NADP+ oxidoreductase (rxn05364_c0), EC 1.1.1.0
   NADPH + H+ + 6-methyl-3-oxo-octanoyl-ACP ⇌ NADP + 6-methyl-3-hydroxy-octanoyl-ACP  (cytosol_0)
   Genes: (fig|590409.4.peg.3237) or (fig|590409.4.peg.3531) or (fig|590409.4.peg.1590) or (fig|590409.4.peg.455) or (fig|590409.4.peg.1868)

149. 6-methyl-3-hydroxy-octanoyl-ACP hydro-lyase (rxn05365_c0), EC 4.2.1.0
   6-methyl-3-hydroxy-octanoyl-ACP → H2O + 6-methyl-trans-oct-2-enoyl-ACP  (cytosol_0)
   Genes: unknown gene

150. 6-methyl-trans-oct-2-enoyl-ACP:NAD+ oxidoreductase (A-specific) (rxn05434_c0), EC 1.3.1.0
   NADH + H+ + 6-methyl-trans-oct-2-enoyl-ACP → NAD + 6-methyl-octanoyl-ACP  (cytosol_0)
   Genes: fig|590409.4.peg.1715

151. 6-methyl-trans-oct-2-enoyl-ACP:NADP+ oxidoreductase (A-specific) (rxn05366_c0), EC 1.3.1.0
   NADPH + H+ + 6-methyl-trans-oct-2-enoyl-ACP → NADP + 6-methyl-octanoyl-ACP  (cytosol_0)
   Genes: fig|590409.4.peg.2621

152. 3-Oxooctodecanoyl-ACP:malonyl-[acyl-carrier-protein] C-acyltransferase (decarboxylating) (rxn05460_c0), EC 2.3.1.0
   hexadecanoyl-acp + Malonyl-acyl-carrierprotein- → CO2 + ACP + 3-Oxooctodecanoyl-ACP  (cytosol_0)
   Genes: (fig|590409.4.peg.1592) and ((fig|590409.4.peg.1588) or (fig|590409.4.peg.87) or (fig|590409.4.peg.103) or (fig|590409.4.peg.2377) or (fig|590409.4.peg.100))

153. 3-Hydroxyoctodecanoyl-ACP:NADP+ oxidoreductase (rxn05461_c0), EC 1.1.1.0
   NADPH + H+ + 3-Oxooctodecanoyl-ACP ⇌ NADP + 3-Hydroxyoctodecanoyl-ACP  (cytosol_0)
   Genes: (fig|590409.4.peg.455) or (fig|590409.4.peg.1590) or (fig|590409.4.peg.1868) or (fig|590409.4.peg.3531) or (fig|590409.4.peg.3237)

154. 8-methyl-nonanoyl-ACP:malonyl-[acyl-carrier-protein] C-acyltransferase (decarboxylating) (rxn05421_c0), EC 2.3.1.0
   Malonyl-acyl-carrierprotein- + 8-methyl-nonanoyl-ACP → CO2 + ACP + 10-methyl-3-oxo-undecanoyl-ACP  (cytosol_0)
   Genes: (fig|590409.4.peg.1592) and ((fig|590409.4.peg.103) or (fig|590409.4.peg.2377) or (fig|590409.4.peg.100) or (fig|590409.4.peg.1588) or (fig|590409.4.peg.87))

155. 10-methyl-3-oxo-undecanoyl-ACP:NADP+ oxidoreductase (rxn05422_c0), EC 1.1.1.0
   NADPH + H+ + 10-methyl-3-oxo-undecanoyl-ACP ⇌ NADP + 10-methyl-3-hydroxy-undecanoyl-ACP  (cytosol_0)
   Genes: (fig|590409.4.peg.3237) or (fig|590409.4.peg.3531) or (fig|590409.4.peg.1868) or (fig|590409.4.peg.1590) or (fig|590409.4.peg.455)

156. 10-methyl-undecanoyl-ACP:malonyl-[acyl-carrier-protein] C-acyltransferase (decarboxylating) (rxn05425_c0), EC 2.3.1.0
   Malonyl-acyl-carrierprotein- + 10-methyl-undecanoyl-ACP → CO2 + ACP + 12-methyl-3-oxo-tridecanoyl-ACP  (cytosol_0)
   Genes: ((fig|590409.4.peg.1588) or (fig|590409.4.peg.87) or (fig|590409.4.peg.103) or (fig|590409.4.peg.100) or (fig|590409.4.peg.2377)) and (fig|590409.4.peg.1592)

157. 12-methyl-3-oxo-tridecanoyl-ACP:NADP+ oxidoreductase (rxn05426_c0), EC 1.1.1.0
   NADPH + H+ + 12-methyl-3-oxo-tridecanoyl-ACP ⇌ NADP + 12-methyl-3-hydroxy-tridecanoyl-ACP  (cytosol_0)
   Genes: (fig|590409.4.peg.3237) or (fig|590409.4.peg.3531) or (fig|590409.4.peg.1868) or (fig|590409.4.peg.1590) or (fig|590409.4.peg.455)

158. 5-methyl-3-oxo-hexanoyl-ACP:NADP+ oxidoreductase (rxn05385_c0), EC 1.1.1.0
   NADPH + H+ + 5-methyl-3-oxo-hexanoyl-ACP ⇌ NADP + 5-methyl-3-hydroxy-hexanoyl-ACP  (cytosol_0)
   Genes: (fig|590409.4.peg.1868) or (fig|590409.4.peg.455) or (fig|590409.4.peg.1590) or (fig|590409.4.peg.3531) or (fig|590409.4.peg.3237)

159. 5-methyl-3-hydroxy-hexanoyl-ACP hydro-lyase (rxn05386_c0), EC 4.2.1.0
   5-methyl-3-hydroxy-hexanoyl-ACP → H2O + 5-methyl-trans-hex-2-enoyl-ACP  (cytosol_0)
   Genes: unknown gene

160. 5-methyl-trans-hex-2-enoyl-ACP:NADP+ oxidoreductase (A-specific) (rxn05387_c0), EC 1.3.1.0
   NADPH + H+ + 5-methyl-trans-hex-2-enoyl-ACP → NADP + 5-methyl-hexanoyl-ACP  (cytosol_0)
   Genes: fig|590409.4.peg.2621

161. 5-methyl-trans-hex-2-enoyl-ACP:NAD+ oxidoreductase (A-specific) (rxn05439_c0), EC 1.3.1.0
   NADH + H+ + 5-methyl-trans-hex-2-enoyl-ACP → NAD + 5-methyl-hexanoyl-ACP  (cytosol_0)
   Genes: fig|590409.4.peg.1715

162. 4-methyl-3-oxo-pentanoyl-ACP:NADP+ oxidoreductase (rxn05410_c0), EC 1.1.1.0
   NADPH + H+ + 4-methyl-3-oxo-pentanoyl-ACP ⇌ NADP + 4-methyl-3-hydroxy-pentanoyl-ACP  (cytosol_0)
   Genes: (fig|590409.4.peg.3531) or (fig|590409.4.peg.3237) or (fig|590409.4.peg.1868) or (fig|590409.4.peg.455) or (fig|590409.4.peg.1590)

163. 4-methyl-3-oxo-hexanoyl-ACP:NADP+ oxidoreductase (rxn05360_c0), EC 1.1.1.0
   NADPH + H+ + 4-methyl-3-oxo-hexanoyl-ACP ⇌ NADP + 4-methyl-3-hydroxy-hexanoyl-ACP  (cytosol_0)
   Genes: (fig|590409.4.peg.1868) or (fig|590409.4.peg.1590) or (fig|590409.4.peg.455) or (fig|590409.4.peg.3237) or (fig|590409.4.peg.3531)

164. 4-methyl-3-hydroxy-hexanoyl-ACP hydro-lyase (rxn05361_c0), EC 4.2.1.0
   4-methyl-3-hydroxy-hexanoyl-ACP → H2O + 4-methyl-trans-hex-2-enoyl-ACP  (cytosol_0)
   Genes: unknown gene

165. 4-methyl-trans-hex-2-enoyl-ACP:NADP+ oxidoreductase (A-specific) (rxn05362_c0), EC 1.3.1.0
   NADPH + H+ + 4-methyl-trans-hex-2-enoyl-ACP → NADP + 4-methyl-hexanoyl-ACP  (cytosol_0)
   Genes: fig|590409.4.peg.2621

166. 4-methyl-trans-hex-2-enoyl-ACP:NAD+ oxidoreductase (A-specific) (rxn05433_c0), EC 1.3.1.0
   NADH + H+ + 4-methyl-trans-hex-2-enoyl-ACP → NAD + 4-methyl-hexanoyl-ACP  (cytosol_0)
   Genes: fig|590409.4.peg.1715

167. Lysophospholipase L1 (2-acylglycerophosphotidate, n-C18:0) (periplasm) (rxn08801_c0), EC 3.1.1.5
   H2O + 1-octadecanoyl-sn-glycerol 3-phosphate ⇌ H+ + Glycerol-3-phosphate + ocdca  (cytosol_0)
   Genes: fig|590409.4.peg.3898

168. Phosphatidylglycerol synthase (n-C16:0) (rxn09111_c0), EC 2.7.8.5
   Glycerol-3-phosphate + CDP-1,2-dihexadecanoylglycerol ⇌ CMP + Phosphatidylglycerophosphate dihexadecanoyl  (cytosol_0)
   Genes: fig|590409.4.peg.1488

169. phosphatidylglycerol phosphate phosphatase (n-C16:0) (rxn09104_c0), EC 3.1.3.27
   H2O + Phosphatidylglycerophosphate dihexadecanoyl → Phosphate + H+ + Phosphatidylglycerol dihexadecanoyl  (cytosol_0)
   Genes: (fig|590409.4.peg.1036) or (fig|590409.4.peg.1694)

170. Phosphatidylglycerol synthase (n-C18:1) (rxn09114_c0), EC 2.7.8.5
   Glycerol-3-phosphate + CDP-1,2-dioctadec-11-enoylglycerol ⇌ CMP + Phosphatidylglycerophosphate dioctadec-11-enoyl  (cytosol_0)
   Genes: fig|590409.4.peg.1488

171. phosphatidylglycerol phosphate phosphatase (n-C18:1) (rxn09107_c0), EC 3.1.3.27
   H2O + Phosphatidylglycerophosphate dioctadec-11-enoyl → Phosphate + H+ + Phosphatidylglycerol dioctadec-11-enoyl  (cytosol_0)
   Genes: (fig|590409.4.peg.1036) or (fig|590409.4.peg.1694)

172. Lysophospholipase L2 (2-acylglycerophosphotidate, n-C18:0) (rxn08822_c0), EC 3.1.1.5
   H2O + 2-octadecanoyl-sn-glycerol 3-phosphate ⇌ 2 H+ + Glycerol-3-phosphate + ocdca  (cytosol_0)
   Genes: fig|590409.4.peg.3898

173. isohexadecanoyl-CDPdiacylglycerol:sn-glycerol-3-phosphate 3-phosphatidyltransferase (rxn10264_c0), EC 2.7.8.5
   Glycerol-3-phosphate + CDP-1,2-diisohexadecanoylglycerol ⇌ CMP + Diisohexadecanoylphosphatidylglycerophosphate  (cytosol_0)
   Genes: fig|590409.4.peg.1488

174. isohexadecanoyl-Phosphatidylglycerophosphate phosphohydrolase (rxn10270_c0), EC 3.1.3.27
   H2O + Diisohexadecanoylphosphatidylglycerophosphate → Phosphate + H+ + Diisohexadecanoylphosphatidylglycerol  (cytosol_0)
   Genes: (fig|590409.4.peg.1036) or (fig|590409.4.peg.1694)

175. Lysophospholipase L2 (2-acylglycerophosphotidate, n-C16:1) (rxn08821_c0), EC 3.1.1.5
   H2O + 2-hexadec-9-enoyl-sn-glycerol 3-phosphate ⇌ 2 H+ + Glycerol-3-phosphate + hexadecenoate  (cytosol_0)
   Genes: fig|590409.4.peg.3898

176. glycerol-3-phosphate dehydrogenase (menaquinone-8) (rxn08557_c0), EC 1.1.99.5
   Glycerol-3-phosphate + Menaquinone 8 → Glycerone-phosphate + Menaquinol 8  (cytosol_0)
   Genes: (fig|590409.4.peg.3875) or ((fig|590409.4.peg.3894) and (fig|590409.4.peg.3893))

177. Glycerone phosphate phosphohydrolase (alkaline optimum) (rxn00743_c0), EC 3.1.3.1, 3.1.3.2
   H2O + Glycerone-phosphate → Phosphate + Glycerone  (cytosol_0)
   Genes: fig|590409.4.peg.3995

178. fumarate reductase (rxn08527_c0), EC 1.3.99.1
   Fumarate + Menaquinol 8 ⇌ Succinate + Menaquinone 8  (cytosol_0)
   Genes: ((fig|590409.4.peg.3709) or (fig|590409.4.peg.1213)) or ((fig|590409.4.peg.1211) and unknown gene and (fig|590409.4.peg.1212) and (fig|590409.4.peg.3711) and ((fig|590409.4.peg.587) or (fig|590409.4.peg.858) or (fig|590409.4.peg.857)) and (fig|590409.4.peg.3712)) or (((fig|590409.4.peg.3709) or (fig|590409.4.peg.1213)) and ((fig|590409.4.peg.1214) or (fig|590409.4.peg.3710)))

179. protoporphyrinogen oxidase (anaerobic) (rxn09180_c0), EC 1.3.3.4
   3 Fumarate + ProtoporphyrinogenIX ⇌ 3 Succinate + Protoporphyrin  (cytosol_0)
   Genes: fig|590409.4.peg.207

180. fumarate reductase (rxn08528_c0), EC 1.3.99.1
   Fumarate + 2-Demethylmenaquinol 8 ⇌ Succinate + 2-Demethylmenaquinone 8  (cytosol_0)
   Genes: ((fig|590409.4.peg.3709) or (fig|590409.4.peg.1213)) or ((fig|590409.4.peg.3711) and (fig|590409.4.peg.3712) and (fig|590409.4.peg.1212) and ((fig|590409.4.peg.587) or (fig|590409.4.peg.858) or (fig|590409.4.peg.857)) and (fig|590409.4.peg.1211) and unknown gene) or (((fig|590409.4.peg.1214) or (fig|590409.4.peg.3710)) and ((fig|590409.4.peg.3709) or (fig|590409.4.peg.1213)))

181. quinone reductase (rxn08976_c0), EC 1.6.5.2, 1.6.5.3
   NADH + H+ + 2-Demethylmenaquinone 8 → NAD + 2-Demethylmenaquinol 8  (cytosol_0)
   Genes: fig|590409.4.peg.1607

182. S-adenosylmethione:2-demethylmenaquinone methyltransferase (rxn10094_c0)
   S-Adenosyl-L-methionine + 2-Demethylmenaquinone 8 → S-Adenosyl-homocysteine + H+ + Menaquinone 8  (cytosol_0)
   Genes: unknown gene

183. S-Adenosyl-L-methionine:calmodulin-L-lysine N6-methyltransferase (rxn06570_c0), EC 2.1.1.60
   S-Adenosyl-L-methionine + Calmodulin L-lysine ⇌ S-Adenosyl-homocysteine + H+ + Calmodulin N6-methyl-L-lysine  (cytosol_0)
   Genes: fig|590409.4.peg.1105

184. S Adenosyl L methionine unsaturated phospholipid methyltransferase methenylating (rxn06372_c0), EC 2.1.1.16
   S-Adenosyl-L-methionine + Phospholipid olefinic fatty acid ⇌ S-Adenosyl-homocysteine + H+ + Phospholipid methylene fatty acid  (cytosol_0)
   Genes: fig|590409.4.peg.191

185. S adenosyl L methionine E prop 1 ene 1 2 3 tricarboxylate 2 O methyltransferase (rxn04016_c0), EC 2.1.1.144
   S-Adenosyl-L-methionine + trans-Aconitate ⇌ S-Adenosyl-homocysteine + (E)-3-(Methoxycarbonyl)pent-2-enedioate  (cytosol_0)
   Genes: fig|590409.4.peg.498

186. NADH dehydrogenase (menaquinone-8 & 0 protons) (rxn08971_c0), EC 1.6.5.3
   NADH + H+ + Menaquinone 8 → NAD + Menaquinol 8  (cytosol_0)
   Genes: fig|590409.4.peg.1607

187. Malate dehydrogenase (menaquinone 8 as acceptor) (rxn08901_c0), EC 1.1.99.16
   L-Malate + Menaquinone 8 → Oxaloacetate + Menaquinol 8  (cytosol_0)
   Genes: fig|590409.4.peg.2818

188. citrate oxaloacetate lyase forming acetate from the pro S carboxymethyl group of citrate (rxn00265_c0), EC 4.1.3.6
   Citrate ⇌ Acetate + Oxaloacetate  (cytosol_0)
   Genes: ((fig|590409.4.peg.2580) or (fig|590409.4.peg.2275)) or ((fig|590409.4.peg.2274) or (fig|590409.4.peg.2579)) or ((fig|590409.4.peg.2581) or (fig|590409.4.peg.2276))

189. Phosphatidylglycerol synthase (n-C18:0) (rxn09113_c0), EC 2.7.8.5
   Glycerol-3-phosphate + CDP-1,2-dioctadecanoylglycerol ⇌ CMP + Phosphatidylglycerophosphate dioctadecanoyl  (cytosol_0)
   Genes: fig|590409.4.peg.1488

190. phosphatidylglycerol phosphate phosphatase (n-C18:0) (rxn09106_c0), EC 3.1.3.27
   H2O + Phosphatidylglycerophosphate dioctadecanoyl → Phosphate + H+ + Phosphatidylglycerol dioctadecanoyl  (cytosol_0)
   Genes: (fig|590409.4.peg.1036) or (fig|590409.4.peg.1694)

191. Lysophospholipase L2 (2-acylglycerophosphotidate, n-C16:0) (rxn08820_c0), EC 3.1.1.5
   H2O + 2-hexadecanoyl-sn-glycerol 3-phosphate ⇌ 2 H+ + Glycerol-3-phosphate + Palmitate  (cytosol_0)
   Genes: fig|590409.4.peg.3898

192. glycerol-3-phosphate acyltransferase (C14:0) (rxn08547_c0), EC 2.3.1.15
   Glycerol-3-phosphate + Myristoyl-ACP → ACP + 1-tetradecanoyl-sn-glycerol 3-phosphate  (cytosol_0)
   Genes: fig|590409.4.peg.553

193. glycerol-3-phosphate acyltransferase (C18:1) (rxn08552_c0), EC 2.3.1.15
   2 H+ + Glycerol-3-phosphate + Octadecenoyl-ACP → ACP + 1-octadec-11-enoyl-sn-glycerol 3-phosphate  (cytosol_0)
   Genes: fig|590409.4.peg.553

194. Phosphatidylglycerol synthase (n-C14:1) (rxn09110_c0), EC 2.7.8.5
   Glycerol-3-phosphate + CDP-1,2-ditetradec-7-enoylglycerol ⇌ CMP + Phosphatidylglycerophosphate ditetradec-7-enoyl  (cytosol_0)
   Genes: fig|590409.4.peg.1488

195. phosphatidylglycerol phosphate phosphatase (n-C14:1) (rxn09103_c0), EC 3.1.3.27
   H2O + Phosphatidylglycerophosphate ditetradec-7-enoyl → Phosphate + H+ + Phosphatidylglycerol ditetradec-7-enoyl  (cytosol_0)
   Genes: (fig|590409.4.peg.1036) or (fig|590409.4.peg.1694)

196. Lysophospholipase L2 (2-acylglycerophosphotidate, n-C14:0) (rxn08818_c0), EC 3.1.1.5
   H2O + 2-tetradecanoyl-sn-glycerol 3-phosphate ⇌ 2 H+ + Glycerol-3-phosphate + Myristic acid  (cytosol_0)
   Genes: fig|590409.4.peg.3898

197. glycerol-3-phosphate acyltransferase (C14:1) (rxn08548_c0), EC 2.3.1.15
   2 H+ + Glycerol-3-phosphate + Tetradecenoyl-ACP → ACP + 1-tetradec-7-enoyl-sn-glycerol 3-phosphate  (cytosol_0)
   Genes: fig|590409.4.peg.553

198. Lysophospholipase L1 (2-acylglycerophosphotidate, n-C14:1) (periplasm) (rxn08798_c0), EC 3.1.1.5
   H2O + 1-tetradec-7-enoyl-sn-glycerol 3-phosphate → 2 H+ + Glycerol-3-phosphate + tetradecenoate  (cytosol_0)
   Genes: fig|590409.4.peg.3898

199. glycerol 3 phosphate acyl coa acyltransferase 16 0 (rxn10202_c0), EC 2.3.1.15
   H+ + Glycerol-3-phosphate + Palmitoyl-CoA → CoA + 1-hexadecanoyl-sn-glycerol 3-phosphate  (cytosol_0)
   Genes: fig|590409.4.peg.553

200. Phosphatidylglycerol synthase (n-C14:0) (rxn09109_c0), EC 2.7.8.5
   Glycerol-3-phosphate + CDP-1,2-ditetradecanoylglycerol ⇌ CMP + Phosphatidylglycerophosphate ditetradecanoyl  (cytosol_0)
   Genes: fig|590409.4.peg.1488

201. phosphatidylglycerol phosphate phosphatase (n-C14:0) (rxn09102_c0), EC 3.1.3.27
   H2O + Phosphatidylglycerophosphate ditetradecanoyl → Phosphate + H+ + Phosphatidylglycerol ditetradecanoyl  (cytosol_0)
   Genes: (fig|590409.4.peg.1036) or (fig|590409.4.peg.1694)

202. glycerol-3-phosphate acyltransferase (C16:1) (rxn08550_c0), EC 2.3.1.15
   2 H+ + Glycerol-3-phosphate + Hexadecenoyl-ACP → ACP + 1-hexadec-9-enoyl-sn-glycerol 3-phosphate  (cytosol_0)
   Genes: fig|590409.4.peg.553

203. Lysophospholipase L1 (2-acylglycerophosphotidate, n-C16:1) (periplasm) (rxn08800_c0), EC 3.1.1.5
   H2O + 1-hexadec-9-enoyl-sn-glycerol 3-phosphate ⇌ 2 H+ + Glycerol-3-phosphate + hexadecenoate  (cytosol_0)
   Genes: fig|590409.4.peg.3898

204. glycerol-3-phosphate acyltransferase (C16:0) (rxn08549_c0), EC 2.3.1.15
   2 H+ + Glycerol-3-phosphate + Palmitoyl-ACP → ACP + 1-hexadecanoyl-sn-glycerol 3-phosphate  (cytosol_0)
   Genes: fig|590409.4.peg.553

205. isotetradecanoyl-CDPdiacylglycerol:sn-glycerol-3-phosphate 3-phosphatidyltransferase (rxn10261_c0), EC 2.7.8.5
   Glycerol-3-phosphate + CDP-1,2-diisotetradecanoylglycerol ⇌ CMP + Diisotetradecanoylphosphatidylglycerophosphate  (cytosol_0)
   Genes: fig|590409.4.peg.1488

206. isotetradecanoyl-Phosphatidylglycerophosphate phosphohydrolase (rxn10267_c0), EC 3.1.3.27
   H2O + Diisotetradecanoylphosphatidylglycerophosphate → Phosphate + H+ + Diisotetradecanoylphosphatidylglycerol  (cytosol_0)
   Genes: (fig|590409.4.peg.1036) or (fig|590409.4.peg.1694)

207. Phosphatidylglycerol synthase (n-C12:0) (rxn09108_c0), EC 2.7.8.5
   Glycerol-3-phosphate + CDP-1,2-didodecanoylglycerol ⇌ CMP + Phosphatidylglycerophosphate didodecanoyl  (cytosol_0)
   Genes: fig|590409.4.peg.1488

208. phosphatidylglycerol phosphate phosphatase (n-C14:0) (rxn09101_c0), EC 3.1.3.27
   H2O + Phosphatidylglycerophosphate didodecanoyl → Phosphate + H+ + Phosphatidylglycerol didodecanoyl  (cytosol_0)
   Genes: (fig|590409.4.peg.1036) or (fig|590409.4.peg.1694)

209. Phosphatidylglycerol synthase (n-C16:1) (rxn09112_c0), EC 2.7.8.5
   Glycerol-3-phosphate + CDP-1,2-dihexadec-9-enoylglycerol ⇌ CMP + Phosphatidylglycerophosphate dihexadec-9-enoyl  (cytosol_0)
   Genes: fig|590409.4.peg.1488

210. phosphatidylglycerol phosphate phosphatase (n-C16:1) (rxn09105_c0), EC 3.1.3.27
   H2O + Phosphatidylglycerophosphate dihexadec-9-enoyl → Phosphate + H+ + Phosphatidylglycerol dihexadec-9-enoyl  (cytosol_0)
   Genes: (fig|590409.4.peg.1036) or (fig|590409.4.peg.1694)

211. Lysophospholipase L1 (2-acylglycerophosphoethanolamine, n-C16:1) (periplasm) (rxn08807_c0), EC 3.1.1.5
   H2O + 1-Acyl-sn-glycero-3-phosphoethanolamine hexadec-9-enoyl ⇌ H+ + Glycerophosphoethanolamine + hexadecenoate  (cytosol_0)
   Genes: fig|590409.4.peg.3898

212. Lysophospholipase L2 (2-acylglycerophosphoethanolamine, n-C12:0) (rxn08838_c0), EC 3.1.1.5
   H2O + 2-Acyl-sn-glycero-3-phosphoethanolamine dodecanoyl ⇌ H+ + Glycerophosphoethanolamine + ddca  (cytosol_0)
   Genes: fig|590409.4.peg.3898

213. Lysophospholipase L1 (2-acylglycerophosphoethanolamine, n-C18:1) (periplasm) (rxn08809_c0), EC 3.1.1.5
   H2O + L-2-Lysophosphatidylethanolamine ⇌ H+ + Glycerophosphoethanolamine + octadecenoate  (cytosol_0)
   Genes: fig|590409.4.peg.3898

214. Lysophospholipase L2 (2-acylglycerophosphoethanolamine, n-C16:0) (rxn08841_c0), EC 3.1.1.5
   H2O + 2-Acyl-sn-glycero-3-phosphoethanolamine (n-C16:0) ⇌ H+ + Palmitate + Glycerophosphoethanolamine  (cytosol_0)
   Genes: fig|590409.4.peg.3898

215. Lysophospholipase L1 (2-acylglycerophosphoglycerol, n-C16:0) (periplasm) (rxn08813_c0), EC 3.1.1.5
   H2O + 1-Acyl-sn-glycero-3-phosphoglycerol hexadecanoyl ⇌ H+ + Palmitate + Glycerophosphoglycerol  (cytosol_0)
   Genes: fig|590409.4.peg.3898

216. Lysophospholipase L2 (2-acylglycerophosphoglycerol, n-C16:0) (rxn08848_c0), EC 3.1.1.5
   H2O + 2-Acyl-sn-glycero-3-phosphoglycerol hexadecanoyl ⇌ H+ + Palmitate + Glycerophosphoglycerol  (cytosol_0)
   Genes: fig|590409.4.peg.3898